Pathway: Riboflavin metabolism - Acinetobacter baumannii TCDC-AB0715
KEGG pathway abd00740
Organism: Acinetobacter baumannii TCDC-AB0715 (Prokaryotes > Bacteria > other Gammaproteobacteria > Acinetobacter)
Derived from the reference map by orthology, which does not show that the pathway is active here.
Class: Metabolism > Metabolism of cofactors and vitamins

[Riboflavin biosynthesis, plants and bacteria, GTP => riboflavin/FMN/FAD (module M00125, partly present)]
(1) GTP => 2,5-Diamino-6-(5-phospho-D-ribosylamino)pyrimidin-4(3H)-one. GTP + 4 H2O <=> Formate + 2,5-Diamino-6-(5-phospho-D-ribosylamino)pyrimidin-4(3H)-one + 2 Orthophosphate (R00425, EC 3.5.4.25). Catalysed by GTP cyclohydrolase II: ABTW07_3520; 3,4-dihydroxy 2-butanone 4-phosphate synthase / GTP cyclohydrolase II: ABTW07_3795.
(2) 2,5-Diamino-6-(5-phospho-D-ribosylamino)pyrimidin-4(3H)-one => 5-Amino-6-(5'-phosphoribosylamino)uracil. 2,5-Diamino-6-(5-phospho-D-ribosylamino)pyrimidin-4(3H)-one + H2O <=> 5-Amino-6-(5'-phosphoribosylamino)uracil + Ammonia (R03459, EC 3.5.4.26). Catalysed by diaminohydroxyphosphoribosylaminopyrimidine deaminase / 5-amino-6-(5-phosphoribosylamino)uracil reductase: ABTW07_0276.
(3) 5-Amino-6-(5'-phosphoribosylamino)uracil => 5-Amino-6-(5'-phospho-D-ribitylamino)uracil. 5-Amino-6-(5'-phospho-D-ribitylamino)uracil + NADP+ <=> 5-Amino-6-(5'-phosphoribosylamino)uracil + NADPH + H+ (R03458, EC 1.1.1.193). Catalysed by diaminohydroxyphosphoribosylaminopyrimidine deaminase / 5-amino-6-(5-phosphoribosylamino)uracil reductase: ABTW07_0276.
(4) 5-Amino-6-(5'-phospho-D-ribitylamino)uracil => 5-Amino-6-(1-D-ribitylamino)uracil. Reaction R07280. No gene is listed for this step.
(5) New starting compound: D-Ribulose 5-phosphate => L-3,4-Dihydroxybutan-2-one 4-phosphate. D-Ribulose 5-phosphate <=> L-3,4-Dihydroxybutan-2-one 4-phosphate + Formate (R07281, EC 4.1.99.12). Catalysed by 3,4-dihydroxy 2-butanone 4-phosphate synthase: ABTW07_0812; 3,4-dihydroxy 2-butanone 4-phosphate synthase / GTP cyclohydrolase II: ABTW07_3795.
(6) 5-Amino-6-(1-D-ribitylamino)uracil + L-3,4-Dihydroxybutan-2-one 4-phosphate => 6,7-Dimethyl-8-(D-ribityl)lumazine. 5-Amino-6-(1-D-ribitylamino)uracil + L-3,4-Dihydroxybutan-2-one 4-phosphate <=> 6,7-Dimethyl-8-(D-ribityl)lumazine + 2 H2O + Orthophosphate (R04457, EC 2.5.1.78). Catalysed by 6,7-dimethyl-8-ribityllumazine synthase: ribH (ABTW07_3796).
(7) 6,7-Dimethyl-8-(D-ribityl)lumazine => Riboflavin. 2 6,7-Dimethyl-8-(D-ribityl)lumazine <=> Riboflavin + 5-Amino-6-(1-D-ribitylamino)uracil (R00066, EC 2.5.1.9). Catalysed by riboflavin synthase: ribE (ABTW07_0278).
(8) Riboflavin => FMN. ATP + Riboflavin <=> ADP + FMN (R00549, EC 2.7.1.26). Catalysed by riboflavin kinase / FMN adenylyltransferase: ribF (ABTW07_0051).
(9) FMN => FAD. ATP + FMN <=> Diphosphate + FAD (R00161, EC 2.7.7.2). Catalysed by riboflavin kinase / FMN adenylyltransferase: ribF.

[Further reactions]
* FMN => Reduced FMN. Reduced FMN + NAD+ <=> FMN + NADH + H+ (R05705, EC 1.5.1.36). Catalysed by flavin-dependent trigonelline monooxygenase, reductase component: ABTW07_1531; 4-hydroxyphenylacetate 3-hydroxylase, reductase component: ABTW07_2180.
* FMN => Reduced FMN. Reduced FMN + NADP+ <=> FMN + NADPH + H+ (R05706, EC 1.5.1.38). Catalysed by FMN reductase: ABTW07_3710.
* Riboflavin => Reduced riboflavin. Reduced riboflavin + NAD+ <=> Riboflavin + NADH + H+ (R09750, EC 1.5.1.36). Catalysed by 4-hydroxyphenylacetate 3-hydroxylase, reductase component: ABTW07_2180.
* FAD => FADH2. FADH2 + NAD+ <=> FAD + NADH + H+ (R09748, EC 1.5.1.36). Catalysed by flavin-dependent trigonelline monooxygenase, reductase component: ABTW07_1531; 4-hydroxyphenylacetate 3-hydroxylase, reductase component: ABTW07_2180.
* Dimethylallyl diphosphate => Dimethylallyl phosphate. Dimethylallyl diphosphate + H2O <=> Dimethylallyl phosphate + Orthophosphate (R12896, EC 3.6.1.-). Catalysed by ADP-ribose diphosphatase: ABTW07_0303.
* Prenol => Dimethylallyl phosphate. Prenol + ATP <=> Dimethylallyl phosphate + ADP (R12897, EC 2.7.1.-). Catalysed by hydroxyethylthiazole kinase: ABTW07_2488.
